AGORA2 Acinetobacter baumannii BZICU 2: Tyrosine metabolism
Organism: Acinetobacter baumannii BZICU 2
9 reactions and 14 genes.

1. 5 carboxymethyl 2 hydroxymuconate delta isomerase (5CM2HMUDI), EC 5.3.3.10
   5-Carboxymethyl-2-hydroxymuconate <-> 5-Carboxy-2-oxohept-3-enedioate  (cytosol)
   Genes: B312_RS0101575
   MetaNetX MNXR81415

2. Arogenate dehydrogenase (NAD+) (L_AROND), EC 1.3.1.43
   L-Arogenate + Nicotinamide adenine dinucleotide <-> Carbon dioxide + Nicotinamide adenine dinucleotide - reduced + L-tyrosine  (cytosol)
   Genes: 1210907.3.501_23.peg
   MetaNetX MNXR7251

3. Tyrosine Transaminase (TYRTA), EC 2.6.1.1, 2.6.1.5, 2.6.1.57, 2.6.1.9
   2-Oxoglutarate + L-tyrosine <-> 3-(4-hydroxyphenyl)pyruvate + L-glutamate  (cytosol)
   Genes: 1210907.3.2246_21.peg or 1210907.3.2262_21.peg or 1210907.3.236_21.peg or 1210907.3.2521_20.peg or 1210907.3.2704_21.peg or 1210907.3.2917_21.peg or 1210907.3.2985_21.peg or 1210907.3.3516_16.peg or 1210907.3.521_21.peg
   KEGG R00734; MetaNetX MNXR105000

4. 4-Hydroxyphenylpyruvate:Oxygen Oxidoreductase (34HPPOR), EC 1.13.11.27
   3-(4-hydroxyphenyl)pyruvate + O2 -> Carbon dioxide + homogentisate  (cytosol)
   Genes: B312_RS0115235
   Rhea 16192; KEGG R02521; MetaNetX MNXR94843

5. indolepyruvate ferredoxin oxidoreductase (hydroxyphenylpyvurate) (IOR3), EC 1.2.7.8
   3-(4-hydroxyphenyl)pyruvate + Coenzyme A + Oxidized ferredoxin + proton <-> Carbon dioxide + Reduced ferredoxin + 4-Hydroxyphenylacetyl-CoA  (cytosol)

6. phenylacetate-CoA ligase (hydroxyphenylacetate) (PACCOAL2r), EC 6.2.1.-
   4-hydroxyphenylacetate + ATP + Coenzyme A <-> AMP + 4-Hydroxyphenylacetyl-CoA + Diphosphate  (cytosol)

7. prephenate dehydrogenase (PPND), EC 1.3.1.12
   Nicotinamide adenine dinucleotide + Prephenate -> 3-(4-hydroxyphenyl)pyruvate + Carbon dioxide + Nicotinamide adenine dinucleotide - reduced  (cytosol)
   Genes: 1210907.3.501_23.peg
   MetaNetX MNXR4402

8. PrephenateNADP+ oxidoreductase(decarboxylating) (PPND2), EC 1.3.1.13
   Nicotinamide adenine dinucleotide phosphate + Prephenate -> 3-(4-hydroxyphenyl)pyruvate + Carbon dioxide + Nicotinamide adenine dinucleotide phosphate - reduced  (cytosol)
   Genes: B312_RS0102490
   MetaNetX MNXR4403

9. Tyramine:Oxygen Oxidoreductase (Deaminating) (Flavin-Containing) (Cytosol) (TYROXDAc), EC 1.4.3.21, 1.4.3.4, 1.4.9.2, 1.4.99.4
   Water + O2 + Tyramine -> (4-hydroxyphenyl)acetaldehyde + Hydrogen peroxide + Ammonium  (cytosol)
   Genes: B312_RS0107965
   KEGG R02382; MetaNetX MNXR104996

Genes: B312_RS0115235, B312_RS0101575, 1210907.3.501_23.peg, B312_RS0102490, B312_RS0107965, 1210907.3.2246_21.peg, 1210907.3.2262_21.peg, 1210907.3.236_21.peg, 1210907.3.2521_20.peg, 1210907.3.2704_21.peg, 1210907.3.2917_21.peg, 1210907.3.2985_21.peg, 1210907.3.3516_16.peg, 1210907.3.521_21.peg